One subsystem of AGORA2 Lactobacillus jensenii JV V16, a genome-scale metabolic model of Lactobacillus jensenii JV V16, version 2.01: 18 reactions and 27 genes.
Reactions are grouped by the subsystem they have in other AGORA2 strains.

- ATP + 2-deoxy-D-ribose -> 2-deoxy-D-ribose 5-phosphate(2-) + ADP + proton in the cytoplasm. Deoxyribokinase (EC 2.7.1.15), encoded by WP_006586132.1 or WP_006587086.1 or HMPREF0526_RS07040 or HMPREF0526_RS01980.
- beta-D-glucose 6-phosphate + Nicotinamide adenine dinucleotide phosphate <-> 6-phospho-D-glucono-1,5-lactone + proton + Nicotinamide adenine dinucleotide phosphate - reduced in the cytoplasm. beta-D-Glucose-6-phosphateNADP+ 1-oxoreductase (EC 1.1.1.49), encoded by 525329.3.1140_46.peg.
- 6-phospho-D-glucono-1,5-lactone + Water -> 6-Phospho-D-gluconate + proton in the cytoplasm. 6-Phosphogluconolactonase (EC 3.1.1.31), encoded by 525329.3.443_32.peg.
- 6-Phospho-D-gluconate -> 2-Dehydro-3-deoxy-D-gluconate 6-phosphate + Water in the cytoplasm. 6-phosphogluconate dehydratase (EC 4.2.1.12), no gene assigned.
- 2-Dehydro-3-deoxy-D-gluconate 6-phosphate -> Glyceraldehyde 3-phosphate + Pyruvate in the cytoplasm. 2-dehydro-3-deoxy-phosphogluconate aldolase (EC 4.1.2.14), no gene assigned.
- 6-Phospho-D-gluconate + Nicotinamide adenine dinucleotide phosphate -> Carbon dioxide + Nicotinamide adenine dinucleotide phosphate - reduced + D-ribulose 5-phosphate(2-) in the cytoplasm. Phosphogluconate Dehydrogenase (EC 1.1.1.351, 1.1.1.44), encoded by 525329.3.797_18.peg.
- D-ribulose 5-phosphate(2-) <-> D-xylulose 5-phosphate(2-) in the cytoplasm. Ribulose 5-Phosphate 3-Epimerase (EC 5.1.3.1), encoded by WP_006586916.1 or HMPREF0526_RS06170 or WP_006586651.1 or HMPREF0526_RS04800.
- hydrogenphosphate + D-xylulose 5-phosphate(2-) -> Acetyl phosphate + Glyceraldehyde 3-phosphate + Water in the cytoplasm. D-Xylulose 5-phosphate D-glyceraldehyde-3-phosphate-lyase (EC 4.1.2.22), encoded by HMPREF0526_RS07020 or WP_006587082.1.
- alpha-D-Ribose 5-phosphate <-> D-ribulose 5-phosphate(2-) in the cytoplasm. Ribose-5-Phosphate Isomerase (EC 5.3.1.6), encoded by 525329.3.387_39.peg.
- D-Glucose 6-phosphate + Nicotinamide adenine dinucleotide phosphate -> 6-phospho-D-glucono-1,5-lactone + proton + Nicotinamide adenine dinucleotide phosphate - reduced in the cytoplasm. glucose 6-phosphate dehydrogenase, encoded by 525329.3.1140_46.peg.
- D-glucose [extracellular] + Water [extracellular] + Ubiquinone-8 [cytoplasm] -> D-gluconate [extracellular] + proton [extracellular] + Ubiquinol-8 [cytoplasm]. Glucose dehydrogenase (ubiquinone-8 as acceptor), no gene assigned.
- ATP + D-gluconate -> 6-Phospho-D-gluconate + ADP + proton in the cytoplasm. gluconokinase (EC 2.7.1.12), no gene assigned.
- Sedoheptulose + ATP <-> Sedoheptulose 1-phosphate + ADP + proton in the cytoplasm. ATP:Sedoheptulose 1-Phosphotransferase (EC 2.7.1.3), encoded by WP_006586268.1 or HMPREF0526_RS02655.
- ATP + Sedoheptulose 7-phosphate -> ADP + proton + Sedoheptulose 1,7-bisphosphate in the cytoplasm. ATPSedoheptulose 7-phosphate 1-phosphotransferase (EC 2.7.1.11), encoded by WP_006586625.1 or HMPREF0526_RS04665 or HMPREF0526_RS01455 or HMPREF0526_RS01460.
- Sedoheptulose 1,7-bisphosphate <-> Dihydroxyacetone phosphate + D-Erythrose 4-phosphate in the cytoplasm. Sedoheptulose 1,7-bisphosphate D-glyceraldehyde-3-phosphate-lyase (EC 4.1.2.13), encoded by HMPREF0526_RS03510.
- alpha-D-Ribose 1-phosphate <-> alpha-D-Ribose 5-phosphate in the cytoplasm. Phosphopentomutase (EC 5.4.2.-, 5.4.2.2, 5.4.2.7), encoded by HMPREF0526_RS01230 or WP_006585983.1.
- ATP + alpha-D-Ribose 5-phosphate <-> AMP + proton + 5-Phospho-alpha-D-ribose 1-diphosphate in the cytoplasm. Phosphoribosylpyrophosphate Synthetase (EC 2.7.6.1), encoded by WP_006587629.1 or HMPREF0526_RS02190 or HMPREF0526_RS00865 or WP_006586172.1.
- ATP + D-ribose -> ADP + proton + alpha-D-Ribose 5-phosphate in the cytoplasm. Ribokinase (EC 2.7.1.15), encoded by HMPREF0526_RS01980 or WP_006587086.1 or HMPREF0526_RS07040 or WP_006586132.1.

Subsystem: Pentose phosphate pathway